A KEGG organism pathway
Organism: Acinetobacter baumannii TCDC-AB0715 (Prokaryotes > Bacteria > other Gammaproteobacteria > Acinetobacter)
Genes are placed on KEGG's reference pathway by orthology. The organism may not use every step.

[Reactions]
O-1-Alk-1-enyl-2-acyl-sn-glycero-3-phosphoethanolamine => 1-(1-Alkenyl)-sn-glycero-3-phosphoethanolamine. O-1-Alk-1-enyl-2-acyl-sn-glycero-3-phosphoethanolamine + H2O <=> 1-(1-Alkenyl)-sn-glycero-3-phosphoethanolamine + Carboxylate (R07379, EC 3.1.1.4). Catalysed by phospholipase A1/A2: ABTW07_2242.
O-1-Alk-1-enyl-2-acyl-sn-glycero-3-phosphoethanolamine => 1-Alkenyl-2-acylglycerol. O-1-Alk-1-enyl-2-acyl-sn-glycero-3-phosphoethanolamine + H2O <=> 1-Alkenyl-2-acylglycerol + Ethanolamine phosphate (R07381, EC 3.1.4.3). Catalysed by phospholipase C: ABTW07_0072, ABTW07_2446.
1-Radyl-2-acyl-sn-glycero-3-phosphocholine => 1-Organyl-2-lyso-sn-glycero-3-phosphocholine. 1-Radyl-2-acyl-sn-glycero-3-phosphocholine + H2O <=> 1-Organyl-2-lyso-sn-glycero-3-phosphocholine + Carboxylate (R07387, EC 3.1.1.4). Catalysed by phospholipase A1/A2: ABTW07_2242.

The pathway described above: Ether lipid metabolism - Acinetobacter baumannii TCDC-AB0715
KEGG pathway abd00565
Class: Metabolism > Lipid metabolism
